Cardiolipin Biosynthesis CL(15:0/21:0/22:0/22:0) (SMP0662732)

Organism: Rattus norvegicus
Category: Metabolite Pathway / Metabolic
Propagated by homology from SMP0222218

Summary:
Cardiolipin (CL) is an important component of the inner mitochondrial membrane where it constitutes about 20% of the total lipid composition. It is essential for the optimal function of numerous enzymes that are involved in mitochondrial energy metabolism (Wikipedia). Cardiolipin biosynthesis occurs mainly in the mitochondria, but there also exists an alternative synthesis route for CDP-diacylglycerol that takes place in the endoplasmic reticulum. This second route may supplement this pathway. All membrane-localized enzymes are coloured dark green in the image. First, dihydroxyacetone phosphate (or glycerone phosphate) from glycolysis is used by the cytosolic enzyme glycerol-3-phosphate dehydrogenase [NAD(+)] to synthesize sn-glycerol 3-phosphate. Second, the mitochondrial outer membrane enzyme glycerol-3-phosphate acyltransferase esterifies an acyl-group to the sn-1 position of sn-glycerol 3-phosphate to form 1-acyl-sn-glycerol 3-phosphate (lysophosphatidic acid or LPA). Third, the enzyme 1-acyl-sn-glycerol-3-phosphate acyltransferase converts LPA into phosphatidic acid (PA or 1,2-diacyl-sn-glycerol 3-phosphate) by esterifying an acyl-group to the sn-2 position of the glycerol backbone. PA is then transferred to the inner mitochondrial membrane to continue cardiolipin synthesis. Fourth, magnesium-dependent phosphatidate cytidylyltransferase catalyzes the conversion of PA into CDP-diacylglycerol. Fifth, CDP-diacylglycerol--glycerol-3-phosphate 3-phosphatidyltransferase synthesizes phosphatidylglycerophosphate (PGP). Sixth, phosphatidylglycerophosphatase and protein-tyrosine phosphatase dephosphorylates PGP to form phosphatidylglycerol (PG). Last, cardiolipin synthase catalyzes the synthesis of cardiolipin by transferring a phosphatidyl group from a second CDP-diacylglycerol to PG. It requires a divalent metal cation cofactor.

References:
PMID 15057822, PMID 22673903, PMID 15489334, PMID 15632090